One subsystem of Akkermansia muciniphila ATCC BAA 835 (maitevs/proyecto_redes), a genome-scale metabolic model of Akkermansia muciniphila: 4 reactions and 4 genes.
The model file names no subsystems; reactions are grouped by the subsystem or pathway that their identifiers have in BiGG, VMH, KEGG or MetaCyc, so a group may be only a fragment of its pathway.

1. 2-succinyl-5-enolpyruvyl-6-hydroxy-3-cyclohexene-1-carboxylic-acid synthase
   2-Oxoglutarate + Proton + Isochorismate => 2-Succinyl-5-enolpyruvyl-6-hydroxy-3-cyclohexene-1-carboxylate + Carbon dioxide  (cytosol)
   Genes: 349741_6_2407_peg

2. 1,4-dihydroxy-2-naphthoate octaprenyltransferase (EC 2.5.1.74)
   Phytyl diphosphate + 1,4-Dihydroxy-2-naphthoate <=> Carbon dioxide + Diphosphate + Demethylphylloquinone  (cytosol)
   Genes: 349741_23_peg_1765

3. 2-heptaprenyl-1,4-naphthoquinone methyltransferase (EC 2.1.1.163)
   S-Adenosyl-L-methionine + Demethylphylloquinone <=> S-Adenosyl-L-homocysteine + Proton + Vitamin-K  (cytosol)
   Genes: 349741_23_peg_58

4. S-adenosylmethione:2-demthylmenaquinone methyltransferase (menaquinone 8)
   2-Demethylmenaquinone 8 + S-Adenosyl-L-methionine <=> S-Adenosyl-L-homocysteine + Proton + Menaquinone 8  (cytosol)
   Genes: 349741_6_56_peg

Genes: 349741_6_2407_peg, 349741_23_peg_58, 349741_23_peg_1765, 349741_6_56_peg

Subsystem: Ubiquinone and other terpenoid-quinone biosynthesis